Reactions with no subsystem in an organism or community that the file does not name (part 1 of 2)
Subsystem of MEint1953 (celawson87/reverseEcology), a genome-scale metabolic model of an organism or community that the file does not name. It holds 238 reactions and 139 genes.

1. Lysophospholipase L2 (2-acylglycerophosphoglycerol, n-C18:1), EC 3.1.1.5
   H2O + 2-Acyl-sn-glycero-3-phosphoglycerol octadec-11-enoyl <-> octadecenoate + Glycerophosphoglycerol + H+  (cytosol)
   Genes: MEint1953_CDS_3567

2. Lysophospholipase L1 (2-acylglycerophosphoglycerol, n-C16:1) (periplasm), EC 3.1.1.5
   1-Acyl-sn-glycero-3-phosphoglycerol hexadec-9-enoyl + H2O <-> hexadecenoate + Glycerophosphoglycerol + H+  (cytosol)
   Genes: MEint1953_CDS_3567

3. Lysophospholipase L1 (2-acylglycerophosphoglycerol, n-C18:1) (periplasm), EC 3.1.1.5
   H2O + 1-Acyl-sn-glycero-3-phosphoglycerol octadec-11-enoyl <-> octadecenoate + H+ + Glycerophosphoglycerol  (cytosol)
   Genes: MEint1953_CDS_3567

4. Lysophospholipase L1 (2-acylglycerophosphoglycerol, n-C14:1) (periplasm), EC 3.1.1.5
   H2O + 1-Acyl-sn-glycero-3-phosphoglycerol tetradec-7-enoyl <-> H+ + Glycerophosphoglycerol + tetradecenoate  (cytosol)
   Genes: MEint1953_CDS_3567

5. Glycerophosphodiester phosphodiesterase (Glycerophosphoglycerol), EC 3.1.4.46
   Glycerophosphoglycerol + H2O -> Glycerol + Glycerol-3-phosphate  (cytosol)
   Genes: MEint1953_CDS_2853 or MEint1953_CDS_3831

6. Lysophospholipase L1 (2-acylglycerophosphotidate, n-C16:1) (periplasm), EC 3.1.1.5
   1-hexadec-9-enoyl-sn-glycerol 3-phosphate + H2O <-> hexadecenoate + Glycerol-3-phosphate + H+  (cytosol)
   Genes: MEint1953_CDS_3567

7. Lysophospholipase L2 (2-acylglycerophosphotidate, n-C18:1), EC 3.1.1.5
   H2O + 2-octadec-11-enoyl-sn-glycerol 3-phosphate <-> octadecenoate + H+ + Glycerol-3-phosphate  (cytosol)
   Genes: MEint1953_CDS_3567

8. isoheptadecanoyl-CDPdiacylglycerol:sn-glycerol-3-phosphate 3-phosphatidyltransferase, EC 2.7.8.5
   CDP-1,2-diisoheptadecanoylglycerol + Glycerol-3-phosphate <-> Diisoheptadecanoylphosphatidylglycerophosphate + CMP  (cytosol)
   Genes: MEint1953_CDS_4145 or MEint1953_CDS_4104

9. Lysophospholipase L2 (2-acylglycerophosphotidate, n-C18:0), EC 3.1.1.5
   H2O + 2-octadecanoyl-sn-glycerol 3-phosphate <-> ocdca + Glycerol-3-phosphate + H+  (cytosol)
   Genes: MEint1953_CDS_3567

10. Phosphatidylglycerol synthase (n-C16:0), EC 2.7.8.5
   CDP-1,2-dihexadecanoylglycerol + Glycerol-3-phosphate <-> Phosphatidylglycerophosphate dihexadecanoyl + CMP  (cytosol)
   Genes: MEint1953_CDS_4145 or MEint1953_CDS_4104

11. anteisopentadecanoyl-CDPdiacylglycerol:sn-glycerol-3-phosphate 3-phosphatidyltransferase, EC 2.7.8.5
   CDP-1,2-dianteisopentadecanoylglycerol + Glycerol-3-phosphate <-> CMP + Dianteisopentadecanoylphosphatidylglycerophosphate  (cytosol)
   Genes: MEint1953_CDS_4145 or MEint1953_CDS_4104

12. Phosphatidylglycerol synthase (n-C18:1), EC 2.7.8.5
   CDP-1,2-dioctadec-11-enoylglycerol + Glycerol-3-phosphate <-> CMP + Phosphatidylglycerophosphate dioctadec-11-enoyl  (cytosol)
   Genes: MEint1953_CDS_4145 or MEint1953_CDS_4104

13. Lysophospholipase L2 (2-acylglycerophosphotidate, n-C12:0), EC 3.1.1.5
   H2O + 2-dodecanoyl-sn-glycerol 3-phosphate <-> ddca + Glycerol-3-phosphate + H+  (cytosol)
   Genes: MEint1953_CDS_3567

14. Lysophospholipase L1 (2-acylglycerophosphotidate, n-C16:0) (periplasm), EC 3.1.1.5
   1-hexadecanoyl-sn-glycerol 3-phosphate + H2O <-> Glycerol-3-phosphate + Palmitate + H+  (cytosol)
   Genes: MEint1953_CDS_3567

15. Lysophospholipase L2 (2-acylglycerophosphotidate, n-C16:1), EC 3.1.1.5
   H2O + 2-hexadec-9-enoyl-sn-glycerol 3-phosphate <-> hexadecenoate + Glycerol-3-phosphate + H+  (cytosol)
   Genes: MEint1953_CDS_3567

16. Lysophospholipase L1 (2-acylglycerophosphotidate, n-C18:1) (periplasm), EC 3.1.1.5
   1-octadec-11-enoyl-sn-glycerol 3-phosphate + H2O <-> octadecenoate + H+ + Glycerol-3-phosphate  (cytosol)
   Genes: MEint1953_CDS_3567

17. Phosphatidylglycerol synthase (n-C14:1), EC 2.7.8.5
   CDP-1,2-ditetradec-7-enoylglycerol + Glycerol-3-phosphate <-> Phosphatidylglycerophosphate ditetradec-7-enoyl + CMP  (cytosol)
   Genes: MEint1953_CDS_4145 or MEint1953_CDS_4104

18. Phosphatidylglycerol synthase (n-C18:0), EC 2.7.8.5
   Glycerol-3-phosphate + CDP-1,2-dioctadecanoylglycerol <-> Phosphatidylglycerophosphate dioctadecanoyl + CMP  (cytosol)
   Genes: MEint1953_CDS_4145 or MEint1953_CDS_4104

19. Lysophospholipase L2 (2-acylglycerophosphotidate, n-C14:0), EC 3.1.1.5
   H2O + 2-tetradecanoyl-sn-glycerol 3-phosphate <-> H+ + Myristic acid + Glycerol-3-phosphate  (cytosol)
   Genes: MEint1953_CDS_3567

20. isohexadecanoyl-CDPdiacylglycerol:sn-glycerol-3-phosphate 3-phosphatidyltransferase, EC 2.7.8.5
   CDP-1,2-diisohexadecanoylglycerol + Glycerol-3-phosphate <-> Diisohexadecanoylphosphatidylglycerophosphate + CMP  (cytosol)
   Genes: MEint1953_CDS_4145 or MEint1953_CDS_4104

21. Phosphatidylglycerol synthase (n-C12:0), EC 2.7.8.5
   CDP-1,2-didodecanoylglycerol + Glycerol-3-phosphate <-> CMP + Phosphatidylglycerophosphate didodecanoyl  (cytosol)
   Genes: MEint1953_CDS_4145 or MEint1953_CDS_4104

22. isotetradecanoyl-CDPdiacylglycerol:sn-glycerol-3-phosphate 3-phosphatidyltransferase, EC 2.7.8.5
   CDP-1,2-diisotetradecanoylglycerol + Glycerol-3-phosphate <-> Diisotetradecanoylphosphatidylglycerophosphate + CMP  (cytosol)
   Genes: MEint1953_CDS_4145 or MEint1953_CDS_4104

23. Lysophospholipase L1 (2-acylglycerophosphotidate, n-C12:0) (periplasm), EC 3.1.1.5
   H2O + 1-dodecanoyl-sn-glycerol 3-phosphate <-> H+ + ddca + Glycerol-3-phosphate  (cytosol)
   Genes: MEint1953_CDS_3567

24. Lysophospholipase L1 (2-acylglycerophosphotidate, n-C18:0) (periplasm), EC 3.1.1.5
   H2O + 1-octadecanoyl-sn-glycerol 3-phosphate <-> ocdca + Glycerol-3-phosphate + H+  (cytosol)
   Genes: MEint1953_CDS_3567

25. Lysophospholipase L2 (2-acylglycerophosphotidate, n-C16:0), EC 3.1.1.5
   H2O + 2-hexadecanoyl-sn-glycerol 3-phosphate <-> H+ + Palmitate + Glycerol-3-phosphate  (cytosol)
   Genes: MEint1953_CDS_3567

26. Phosphatidylglycerol synthase (n-C16:1), EC 2.7.8.5
   CDP-1,2-dihexadec-9-enoylglycerol + Glycerol-3-phosphate <-> Phosphatidylglycerophosphate dihexadec-9-enoyl + CMP  (cytosol)
   Genes: MEint1953_CDS_4145 or MEint1953_CDS_4104

27. Phosphatidylglycerol synthase (n-C14:0), EC 2.7.8.5
   CDP-1,2-ditetradecanoylglycerol + Glycerol-3-phosphate <-> Phosphatidylglycerophosphate ditetradecanoyl + CMP  (cytosol)
   Genes: MEint1953_CDS_4145 or MEint1953_CDS_4104

28. Lysophospholipase L1 (2-acylglycerophosphotidate, n-C14:0) (periplasm), EC 3.1.1.5
   1-tetradecanoyl-sn-glycerol 3-phosphate + H2O <-> Myristic acid + Glycerol-3-phosphate + H+  (cytosol)
   Genes: MEint1953_CDS_3567

29. isopentadecanoyl-CDPdiacylglycerol:sn-glycerol-3-phosphate 3-phosphatidyltransferase, EC 2.7.8.5
   CDP-1,2-diisopentadecanoylglycerol + Glycerol-3-phosphate <-> Diisopentadecanoylphosphatidylglycerophosphate + CMP  (cytosol)
   Genes: MEint1953_CDS_4145 or MEint1953_CDS_4104

30. anteisoheptadecanoyl-CDPdiacylglycerol:sn-glycerol-3-phosphate 3-phosphatidyltransferase, EC 2.7.8.5
   Glycerol-3-phosphate + CDP-1,2-dianteisoheptadecanoylglycerol <-> Dianteisoheptadecanoylphosphatidylglycerophosphate + CMP  (cytosol)
   Genes: MEint1953_CDS_4145 or MEint1953_CDS_4104

31. Lysophospholipase L1 (2-acylglycerophosphoglycerol, n-C14:0) (periplasm), EC 3.1.1.5
   H2O + 1-Acyl-sn-glycero-3-phosphoglycerol tetradecanoyl <-> H+ + Myristic acid + Glycerophosphoglycerol  (cytosol)
   Genes: MEint1953_CDS_3567

32. Lysophospholipase L1 (2-acylglycerophosphoglycerol, n-C18:0) (periplasm), EC 3.1.1.5
   H2O + 1-Acyl-sn-glycero-3-phosphoglycerol octadecanoyl <-> ocdca + Glycerophosphoglycerol + H+  (cytosol)
   Genes: MEint1953_CDS_3567

33. Lysophospholipase L1 (2-acylglycerophosphoethanolamine, n-C18:0) (periplasm), EC 3.1.1.5
   H2O + 2-Acyl-sn-glycero-3-phosphoethanolamine (n-C18:0) <-> ocdca + H+ + Glycerophosphoethanolamine  (cytosol)
   Genes: MEint1953_CDS_3567

34. Lysophospholipase L1 (2-acylglycerophosphoethanolamine, n-C16:1) (periplasm), EC 3.1.1.5
   H2O + 1-Acyl-sn-glycero-3-phosphoethanolamine hexadec-9-enoyl <-> H+ + hexadecenoate + Glycerophosphoethanolamine  (cytosol)
   Genes: MEint1953_CDS_3567

35. Lysophospholipase L1 (2-acylglycerophosphoethanolamine, n-C18:1) (periplasm), EC 3.1.1.5
   L-2-Lysophosphatidylethanolamine + H2O <-> octadecenoate + H+ + Glycerophosphoethanolamine  (cytosol)
   Genes: MEint1953_CDS_3567

36. Lysophospholipase L2 (2-acylglycerophosphoethanolamine, n-C18:1), EC 3.1.1.5
   H2O + 2-Acyl-sn-glycero-3-phosphoethanolamine octadec-11-enoyl <-> octadecenoate + Glycerophosphoethanolamine + H+  (cytosol)
   Genes: MEint1953_CDS_3567

37. Lysophospholipase L1 (2-acylglycerophosphoethanolamine, n-C12:0) (periplasm), EC 3.1.1.5
   H2O + 1-Acyl-sn-glycero-3-phosphoethanolamine dodecanoyl <-> Glycerophosphoethanolamine + H+ + ddca  (cytosol)
   Genes: MEint1953_CDS_3567

38. Lysophospholipase L1 (2-acylglycerophosphoethanolamine, n-C16:0) (periplasm), EC 3.1.1.5
   H2O + 1-Acyl-sn-glycero-3-phosphoethanolamine hexadecanoyl <-> H+ + Palmitate + Glycerophosphoethanolamine  (cytosol)
   Genes: MEint1953_CDS_3567

39. Lysophospholipase L2 (2-acylglycerophosphoethanolamine, n-C16:0), EC 3.1.1.5
   H2O + 2-Acyl-sn-glycero-3-phosphoethanolamine (n-C16:0) <-> H+ + Palmitate + Glycerophosphoethanolamine  (cytosol)
   Genes: MEint1953_CDS_3567

40. Lysophospholipase L2 (2-acylglycerophosphoglycerol, n-C16:0), EC 3.1.1.5
   H2O + 2-Acyl-sn-glycero-3-phosphoglycerol hexadecanoyl <-> H+ + Palmitate + Glycerophosphoglycerol  (cytosol)
   Genes: MEint1953_CDS_3567

41. Lysophospholipase L1 (2-acylglycerophosphoglycerol, n-C16:0) (periplasm), EC 3.1.1.5
   1-Acyl-sn-glycero-3-phosphoglycerol hexadecanoyl + H2O <-> Palmitate + Glycerophosphoglycerol + H+  (cytosol)
   Genes: MEint1953_CDS_3567

42. Lysophospholipase L2 (2-acylglycerophosphoglycerol, n-C18:0), EC 3.1.1.5
   H2O + 2-Acyl-sn-glycero-3-phosphoglycerol octadecanoyl <-> ocdca + Glycerophosphoglycerol + H+  (cytosol)
   Genes: MEint1953_CDS_3567

43. Lysophospholipase L2 (2-acylglycerophosphoethanolamine, n-C18:0), EC 3.1.1.5
   2-Acyl-sn-glycero-3-phosphoethanolamine (n-C18:0) + H2O <-> Glycerophosphoethanolamine + ocdca + H+  (cytosol)
   Genes: MEint1953_CDS_3567

44. Lysophospholipase L2 (2-acylglycerophosphoethanolamine, n-C12:0), EC 3.1.1.5
   H2O + 2-Acyl-sn-glycero-3-phosphoethanolamine dodecanoyl <-> Glycerophosphoethanolamine + H+ + ddca  (cytosol)
   Genes: MEint1953_CDS_3567

45. Lysophospholipase L2 (2-acylglycerophosphoethanolamine, n-C16:1), EC 3.1.1.5
   H2O + 2-Acyl-sn-glycero-3-phosphoethanolamine hexadec-9-enoyl <-> H+ + hexadecenoate + Glycerophosphoethanolamine  (cytosol)
   Genes: MEint1953_CDS_3567

46. Lysophospholipase L1 (2-acylglycerophosphoethanolamine, n-C14:1) (periplasm), EC 3.1.1.5
   H2O + 1-Acyl-sn-glycero-3-phosphoethanolamine tetradec-7-enoyl <-> H+ + tetradecenoate + Glycerophosphoethanolamine  (cytosol)
   Genes: MEint1953_CDS_3567

47. Lysophospholipase L1 (2-acylglycerophosphoethanolamine, n-C14:0) (periplasm), EC 3.1.1.5
   H2O + 1-Acyl-sn-glycero-3-phosphoethanolamine tetradecanoyl <-> H+ + Myristic acid + Glycerophosphoethanolamine  (cytosol)
   Genes: MEint1953_CDS_3567

48. Lysophospholipase L2 (2-acylglycerophosphoethanolamine, n-C14:0), EC 3.1.1.5
   H2O + 2-Acyl-sn-glycero-3-phosphoethanolamine tetradecanoyl <-> H+ + Myristic acid + Glycerophosphoethanolamine  (cytosol)
   Genes: MEint1953_CDS_3567

49. Lysophospholipase L2 (2-acylglycerophosphoglycerol, n-C14:0), EC 3.1.1.5
   H2O + 2-Acyl-sn-glycero-3-phosphoglycerol tetradecanoyl <-> Myristic acid + Glycerophosphoglycerol + H+  (cytosol)
   Genes: MEint1953_CDS_3567

50. Lysophospholipase L1 (2-acylglycerophosphoglycerol, n-C12:0) (periplasm), EC 3.1.1.5
   H2O + 1-Acyl-sn-glycero-3-phosphoglycerol dodecanoyl <-> H+ + ddca + Glycerophosphoglycerol  (cytosol)
   Genes: MEint1953_CDS_3567

51. Lysophospholipase L2 (2-acylglycerophosphoglycerol, n-C12:0), EC 3.1.1.5
   2-Acyl-sn-glycero-3-phosphoglycerol dodecanoyl + H2O <-> ddca + Glycerophosphoglycerol + H+  (cytosol)
   Genes: MEint1953_CDS_3567

52. Lysophospholipase L2 (2-acylglycerophosphoglycerol, n-C16:1), EC 3.1.1.5
   H2O + 2-Acyl-sn-glycero-3-phosphoglycerol hexadec-9-enoyl <-> hexadecenoate + Glycerophosphoglycerol + H+  (cytosol)
   Genes: MEint1953_CDS_3567

53. fatty-acid--CoA ligase (hexadecenoate), peroxisomal
   H+ + ATP + CoA + hexadecenoate -> PPi + Hexadecenoyl-CoA + AMP  (cytosol)
   Genes: MEint1953_CDS_3353 or MEint1953_CDS_4491 or MEint1953_CDS_3768 or MEint1953_CDS_3149 or MEint1953_CDS_2516 or MEint1953_CDS_3587 or MEint1953_CDS_3536 or MEint1953_CDS_3915 or MEint1953_CDS_3549 or MEint1953_CDS_4031 or MEint1953_CDS_3322 or MEint1953_CDS_4309 or MEint1953_CDS_3185 or MEint1953_CDS_3367 or MEint1953_CDS_3705

54. fatty-acid--CoA ligase (octadecenoate)
   H+ + ATP + CoA + octadecenoate -> PPi + Octadecenoyl-CoA + AMP  (cytosol)
   Genes: MEint1953_CDS_3353 or MEint1953_CDS_4491 or MEint1953_CDS_3768 or MEint1953_CDS_3149 or MEint1953_CDS_2516 or MEint1953_CDS_3587 or MEint1953_CDS_3536 or MEint1953_CDS_3915 or MEint1953_CDS_3549 or MEint1953_CDS_4031 or MEint1953_CDS_3322 or MEint1953_CDS_4309 or MEint1953_CDS_3185 or MEint1953_CDS_3367 or MEint1953_CDS_3705

55. aminopeptidase
   H+ + H2O + met-L-ala-L <-> L-Methionine + L-Alanine  (cytosol)
   Genes: (MEint1953_CDS_3030 or MEint1953_CDS_4624) or MEint1953_CDS_2949 or MEint1953_CDS_2663 or MEint1953_CDS_4051

56. aminopeptidase
   H2O + ala-L-Thr-L <-> L-Alanine + L-Threonine  (cytosol)
   Genes: (MEint1953_CDS_3030 or MEint1953_CDS_4624) or MEint1953_CDS_4051 or MEint1953_CDS_2949 or MEint1953_CDS_2663

57. aminopeptidase
   H2O + ala-L-glu-L <-> L-Glutamate + L-Alanine  (cytosol)
   Genes: (MEint1953_CDS_3030 or MEint1953_CDS_4624) or MEint1953_CDS_4051 or MEint1953_CDS_2949 or MEint1953_CDS_2663

58. aminopeptidase
   H2O + gly-glu-L <-> L-Glutamate + Glycine  (cytosol)
   Genes: (MEint1953_CDS_3030 or MEint1953_CDS_4624) or MEint1953_CDS_4051 or MEint1953_CDS_2949 or MEint1953_CDS_2663

59. 4-Hydroxy-L-glutamate:2-oxoglutarate aminotransferase, EC 2.6.1.23
   2-Oxoglutarate + 4-Hydroxy-L-glutamate <-> L-Glutamate + 4-Hydroxy-2-oxoglutarate  (cytosol)
   Genes: MEint1953_CDS_3061 or MEint1953_CDS_3758

60. 10-Formyltetrahydrofolate:L-glutamate ligase (ADP-forming), EC 6.3.2.12, 6.3.2.17
   L-Glutamate + ATP + 10-Formyltetrahydrofolate -> H+ + Phosphate + 10-Formyl-THF-L-glutamate + ADP  (cytosol)
   Genes: (MEint1953_CDS_3881 or MEint1953_CDS_3780) and (MEint1953_CDS_3881 or MEint1953_CDS_3780)

61. aminopeptidase, EC 3.4.13.18
   H2O + gly-asp-L <-> L-Aspartate + Glycine  (cytosol)
   Genes: (MEint1953_CDS_3030 or MEint1953_CDS_4624) or MEint1953_CDS_4051 or MEint1953_CDS_2949 or MEint1953_CDS_2663

62. Gly-Cys aminopeptidase, EC 3.4.11.2
   H2O + Gly-Cys <-> Glycine + L-Cysteine  (cytosol)
   Genes: (MEint1953_CDS_3030 or MEint1953_CDS_4624) or MEint1953_CDS_4051 or MEint1953_CDS_2949 or MEint1953_CDS_2663

63. aminopeptidase
   gly-asn-L + H2O <-> Glycine + L-Asparagine  (cytosol)
   Genes: (MEint1953_CDS_3030 or MEint1953_CDS_4624) or MEint1953_CDS_4051 or MEint1953_CDS_2949 or MEint1953_CDS_2663

64. Gly-Leu aminopeptidase, EC 3.4.11.2
   Gly-Leu + H2O <-> Glycine + L-Leucine  (cytosol)
   Genes: (MEint1953_CDS_3030 or MEint1953_CDS_4624) or MEint1953_CDS_4051 or MEint1953_CDS_2949 or MEint1953_CDS_2663

65. aminopeptidase, EC 3.4.13.18
   H2O + L-alanylglycine <-> Glycine + L-Alanine  (cytosol)
   Genes: (MEint1953_CDS_3030 or MEint1953_CDS_4624) or MEint1953_CDS_4051 or MEint1953_CDS_2949 or MEint1953_CDS_2663

66. aminopeptidase, EC 3.4.13.18
   H2O + Gly-Gln <-> L-Glutamine + Glycine  (cytosol)
   Genes: (MEint1953_CDS_3030 or MEint1953_CDS_4624) or MEint1953_CDS_4051 or MEint1953_CDS_2949 or MEint1953_CDS_2663

67. Gly-Phe aminopeptidase, EC 3.4.11.2
   Gly-Phe + H2O <-> Glycine + L-Phenylalanine  (cytosol)
   Genes: (MEint1953_CDS_3030 or MEint1953_CDS_4624) or MEint1953_CDS_4051 or MEint1953_CDS_2949 or MEint1953_CDS_2663

68. Gly-Try aminopeptidase, EC 3.4.11.2
   H2O + Gly-Tyr <-> Glycine + L-Tyrosine  (cytosol)
   Genes: (MEint1953_CDS_3030 or MEint1953_CDS_4624) or MEint1953_CDS_4051 or MEint1953_CDS_2949 or MEint1953_CDS_2663

69. aminopeptidase, EC 3.4.13.18
   Gly-Met + H2O <-> Glycine + L-Methionine  (cytosol)
   Genes: (MEint1953_CDS_3030 or MEint1953_CDS_4624) or MEint1953_CDS_4051 or MEint1953_CDS_2949 or MEint1953_CDS_2663

70. thiazole phosphate synthesis
   L-Tyrosine + 1-deoxy-D-xylulose5-phosphate + ATP + L-Cysteine -> PPi + H2O + CO2 + 4-Hydroxy-benzylalcohol + 4-Methyl-5--2-phosphoethyl-thiazole + AMP + L-Alanine  (cytosol)
   Genes: MEint1953_CDS_2665 and unknown gene and (MEint1953_CDS_2973 or MEint1953_CDS_3497) and unknown genes

71. aminopeptidase, EC 3.4.13.18
   H2O + ala-L-asp-L <-> L-Alanine + L-Aspartate  (cytosol)
   Genes: (MEint1953_CDS_3030 or MEint1953_CDS_4624) or MEint1953_CDS_4051 or MEint1953_CDS_2949 or MEint1953_CDS_2663

72. aminopeptidase, EC 3.4.13.18
   H2O + Ala-His <-> L-Histidine + L-Alanine  (cytosol)
   Genes: (MEint1953_CDS_3030 or MEint1953_CDS_4624) or MEint1953_CDS_4051 or MEint1953_CDS_2949 or MEint1953_CDS_2663

73. aminopeptidase, EC 3.4.13.18
   H2O + Ala-Gln <-> L-Glutamine + L-Alanine  (cytosol)
   Genes: (MEint1953_CDS_3030 or MEint1953_CDS_4624) or MEint1953_CDS_4051 or MEint1953_CDS_2949 or MEint1953_CDS_2663

74. Lactose galactohydrolase, EC 3.2.1.108, 3.2.1.23
   LACT + H2O <-> Galactose + D-Glucose  (cytosol)
   Genes: MEint1953_CDS_3575 or MEint1953_CDS_2793

75. Amylomaltase (maltohexaose), EC 2.4.1.25
   Maltohexaose + Maltose <-> D-Glucose + Maltoheptaose  (cytosol)
   Genes: MEint1953_CDS_4053

76. beta-glucosidase (methyl-alpha-D-glucoside), EC 3.2.1.21
   alpha-Methyl-D-glucoside + H2O <-> Methanol + D-Glucose  (cytosol)
   Genes: MEint1953_CDS_4184 or MEint1953_CDS_3112 or MEint1953_CDS_4438

77. beta-glucosidase, EC 3.2.1.21
   H2O + beta-Methylglucoside <-> D-Glucose + Methanol  (cytosol)
   Genes: MEint1953_CDS_4184 or MEint1953_CDS_3112 or MEint1953_CDS_4438

78. FMNH2-dependent monooxygenase (sulfoacetate)
   O2 + Sulfoacetate + FMNH2 -> Glyoxalate + FMN + Sulfite + H2O  (cytosol)
   Genes: MEint1953_CDS_4214 or MEint1953_CDS_3662

79. aldehyde dehydrogenase (glyoxylate, NAD)
   NAD + Glyoxalate + H2O <-> 2 H+ + Oxalate + NADH  (cytosol)
   Genes: MEint1953_CDS_3682 or MEint1953_CDS_3437 or MEint1953_CDS_3352 or MEint1953_CDS_3272 or MEint1953_CDS_2675 or MEint1953_CDS_2592 or MEint1953_CDS_4433

80. Glycolate oxidase
   Ubiquinone-8 + Glycolate <-> Ubiquinol-8 + Glyoxalate  (cytosol)
   Genes: unknown gene and MEint1953_CDS_2475 and unknown gene

81. isopentadecanoyl-lipoteichoic acid synthesis (n=24), linked, glucose substituted, EC 2.4.1.52
   Isopentadecanoyllipoteichoic acid (n=24), linked, unsubstituted + 24 UDP-glucose <-> Isopentadecanoyllipoteichoic acid (n=24), linked, glucose substituted + 24 UDP  (cytosol)
   Genes: MEint1953_CDS_3064

82. 2-Methylpropanoyl-CoA:oxygen 2,3-oxidoreductase, EC 1.3.99.2
   2 Isobutyryl-CoA + O2 -> 2 Methacrylyl-CoA + 2 H2O  (cytosol)
   Genes: MEint1953_CDS_3941 or MEint1953_CDS_3074 or MEint1953_CDS_2647 or MEint1953_CDS_2606 or MEint1953_CDS_3349 or MEint1953_CDS_3183 or MEint1953_CDS_3052 or MEint1953_CDS_2781 or MEint1953_CDS_2691 or MEint1953_CDS_3665 or MEint1953_CDS_3666 or MEint1953_CDS_3534 or MEint1953_CDS_3581 or MEint1953_CDS_2689 or MEint1953_CDS_3075 or MEint1953_CDS_2755

83. 10-methyl-3-oxo-undecanoyl-ACP:NADP+ oxidoreductase, EC 1.1.1.0
   H+ + 10-methyl-3-oxo-undecanoyl-ACP + NADPH <-> 10-methyl-3-hydroxy-undecanoyl-ACP + NADP  (cytosol)
   Genes: MEint1953_CDS_3276 or MEint1953_CDS_3344 or MEint1953_CDS_3513 or MEint1953_CDS_253 or MEint1953_CDS_4248 or MEint1953_CDS_4308 or MEint1953_CDS_3507 or MEint1953_CDS_3338 or MEint1953_CDS_3515 or MEint1953_CDS_3672 or MEint1953_CDS_4390 or MEint1953_CDS_3346

84. 10-methyl-trans-undec-2-enoyl-ACP:NAD+ oxidoreductase (A-specific), EC 1.3.1.0
   NADH + H+ + 10-methyl-trans-undec-2-enoyl-ACP -> 10-methyl-undecanoyl-ACP + NAD  (cytosol)
   Genes: MEint1953_CDS_3571

85. NCAIR synthetase and NCAIR mutase
   ATP + H2CO3 + AIR -> H+ + 5'-Phosphoribosyl-4-carboxy-5-aminoimidazole + ADP + Phosphate  (cytosol)
   Genes: MEint1953_CDS_1390 and MEint1953_CDS_3714

86. acyl-CoA dehydrogenase (octanoyl-CoA)
   NADH + H+ + (2E)-Octenoyl-CoA -> NAD + Octanoyl-CoA  (cytosol)
   Genes: MEint1953_CDS_2607 or MEint1953_CDS_3406

87. 10-methyl-3-oxo-dodecanoyl-ACP:NADP+ oxidoreductase, EC 1.1.1.0
   H+ + 10-methyl-3-oxo-dodecanoyl-ACP + NADPH <-> 10-methyl-3-hydroxy-dodecanoyl-ACP + NADP  (cytosol)
   Genes: MEint1953_CDS_3276 or MEint1953_CDS_3344 or MEint1953_CDS_3513 or MEint1953_CDS_253 or MEint1953_CDS_4248 or MEint1953_CDS_4308 or MEint1953_CDS_3507 or MEint1953_CDS_3338 or MEint1953_CDS_3515 or MEint1953_CDS_3672 or MEint1953_CDS_4390 or MEint1953_CDS_3346

88. Poly(glycerol-phosphate) alpha-glucosyltransferase, EC 2.4.1.52
   Prenol-45n teichoic acid + 45 UDP-glucose <-> 45 UDP + Prenol-45n teichoic acid-glucose substituted  (cytosol)
   Genes: MEint1953_CDS_3064

89. Teichoic acid (glucose substituted) export, EC 3.6.3.40
   Prenol-45n teichoic acid-glucose substituted + Peptidoglycan polymer (n-1 subunits) <-> glycerol teichoic acid (n=45), linked, glucose substituted + Undecaprenylphosphate  (cytosol)
   Genes: MEint1953_CDS_3890 and unknown gene

90. Teichoic acid (unsubstituted) export, EC 3.6.3.40
   Prenol-45n teichoic acid + Peptidoglycan polymer (n-1 subunits) <-> Undecaprenylphosphate + glycerol teichoic acid (n=45), linked, unsubstituted  (cytosol)
   Genes: MEint1953_CDS_3890 and unknown gene

91. Teichoic acid (D-alanine substituted) export, EC 3.6.3.40
   Prenol-45n teichoic acid-alanine substituted + Peptidoglycan polymer (n-1 subunits) <-> glycerol teichoic acid (n=45), linked, D-ala substituted + Undecaprenylphosphate  (cytosol)
   Genes: MEint1953_CDS_3890 and unknown gene

92. Peptidoglycan subunit synthesis
   Undecaprenyl-diphospho-N-acetylmuramoyl--N-acetylglucosamine-L-ala-D-glu-meso-2-6-diaminopimeloyl-D-ala-D-ala + Peptidoglycan polymer (n-1 subunits) <-> Peptidoglycan polymer (n subunits) + Bactoprenyl diphosphate  (cytosol)
   Genes: MEint1953_CDS_3125 or MEint1953_CDS_3310

93. NAD kinase (dTTP), EC 2.7.1.23
   NAD + TTP <-> dTDP + NADP  (cytosol)
   Genes: MEint1953_CDS_4572 or MEint1953_CDS_4080

94. 12-methyl-3-oxo-tetra-decanoyl-ACP:NADP+ oxidoreductase, EC 1.1.1.0
   H+ + 12-methyl-3-oxo-tetra-decanoyl-ACP + NADPH <-> NADP + 12-methyl-3-hydroxy-tetra-decanoyl-ACP  (cytosol)
   Genes: MEint1953_CDS_3276 or MEint1953_CDS_3344 or MEint1953_CDS_3513 or MEint1953_CDS_253 or MEint1953_CDS_4248 or MEint1953_CDS_4308 or MEint1953_CDS_3507 or MEint1953_CDS_3338 or MEint1953_CDS_3515 or MEint1953_CDS_3672 or MEint1953_CDS_4390 or MEint1953_CDS_3346

95. 12-methyl-trans-tetra-dec-2-enoyl-ACP:NAD+ oxidoreductase (A-specific), EC 1.3.1.0
   NADH + H+ + 12-methyl-trans-tetra-dec-2-enoyl-ACP -> NAD + 12-methyl-tetra-decanoyl-ACP  (cytosol)
   Genes: MEint1953_CDS_3571

96. myristoyl-lipoteichoic acid synthesis (n=24), linked, N-acetylglucosamine substituted, EC 2.7.8.-
   24 UDP-N-acetylglucosamine + Myristoyllipoteichoic acid (n=24), linked, unsubstituted <-> 24 UDP + Myristoyllipoteichoic acid (n=24), linked, N-acetyl-D-glucosamine  (cytosol)
   Genes: MEint1953_CDS_3625

97. Lysophospholipase L2 (2-acylglycerophosphoethanolamine, n-C14:1), EC 3.1.1.5
   H2O + 2-Acyl-sn-glycero-3-phosphoethanolamine tetradec-7-enoyl -> H+ + tetradecenoate + Glycerophosphoethanolamine  (cytosol)
   Genes: MEint1953_CDS_3567

98. FACOAL150(ISO), EC 6.2.1.3
   H+ + ATP + fa3 + CoA -> PPi + fa3coa + AMP  (cytosol)
   Genes: MEint1953_CDS_3353 or MEint1953_CDS_4491 or MEint1953_CDS_3768 or MEint1953_CDS_3149 or MEint1953_CDS_2516 or MEint1953_CDS_3587 or MEint1953_CDS_3536 or MEint1953_CDS_3915 or MEint1953_CDS_3549 or MEint1953_CDS_4031 or MEint1953_CDS_3322 or MEint1953_CDS_4309 or MEint1953_CDS_3185 or MEint1953_CDS_3367 or MEint1953_CDS_3705

99. isopentadecanoyl-1-acylglycerol-3-phosphate O-acyltransferase, EC 2.3.1.51
   1-isopentadecanoyl-sn-glycerol 3-phosphate + fa3coa -> 1,2-diisopentadecanoyl-sn-glycerol 3-phosphate + CoA  (cytosol)
   Genes: MEint1953_CDS_2401 or MEint1953_CDS_3482 or MEint1953_CDS_2405

100. isopentadecanoyl-phosphatidate cytidylyltransferase, EC 2.7.7.41
   CTP + 1,2-diisopentadecanoyl-sn-glycerol 3-phosphate <-> CDP-1,2-diisopentadecanoylglycerol + PPi  (cytosol)
   Genes: MEint1953_CDS_1417

101. Undecaprenyl-diphospho-N-acetylmuramoyl-(N-acetylglucosamine)-, EC 6.3.1.2
   ATP + NH3 + Undecaprenyl-diphospho-N-acetylmuramoyl--N-acetylglucosamine-L-ala-D-glu-meso-2-6-diaminopimeloyl-D-ala-D-ala -> H+ + Undecaprenyl-diphospho-N-acetylmuramoyl-(N-acetylglucosamine)-L-alanyl-D-glutaminyl-meso-2,6-diaminopimeloyl-D-alanyl-D-alanine + Phosphate + ADP  (cytosol)
   Genes: MEint1953_CDS_4235

102. anteisoheptadecanoyl-lipoteichoic acid synthesis (n=24), linked, glucose substituted, EC 2.4.1.52
   Anteisoheptadecanoyllipoteichoic acid (n=24), linked, unsubstituted + 24 UDP-glucose <-> Anteisoheptadecanoyllipoteichoic acid (n=24), linked, glucose substituted + 24 UDP  (cytosol)
   Genes: MEint1953_CDS_3064

103. anteisoheptadecanoyl-lipoteichoic acid synthesis (n=24), linked, N-acetylglucosamine substituted, EC 2.7.8.-
   24 UDP-N-acetylglucosamine + Anteisoheptadecanoyllipoteichoic acid (n=24), linked, unsubstituted <-> 24 UDP + Anteisoheptadecanoyllipoteichoic acid (n=24), linked, N-acetyl-D-glucosamine  (cytosol)
   Genes: MEint1953_CDS_3625

104. trans-Octodec-2-enoyl-ACP:NAD+ oxidoreductase (A-specific), EC 1.3.1.0
   NADH + H+ + trans-Octodec-2-enoyl-ACP -> NAD + Octodecanoyl-ACP  (cytosol)
   Genes: MEint1953_CDS_3571

105. 2-Acetolactate carboxy-lyase, EC 4.1.1.5
   H+ + ALCTT -> CO2 + ACTN  (cytosol)
   Genes: MEint1953_CDS_2736

106. Lysophospholipase L2 (2-acylglycerophosphoglycerol, n-C14:1), EC 3.1.1.5
   H2O + 2-Acyl-sn-glycero-3-phosphoglycerol tetradec-7-enoyl -> tetradecenoate + Glycerophosphoglycerol + H+  (cytosol)
   Genes: MEint1953_CDS_3567

107. 5-methyl-3-oxo-hexanoyl-ACP:NADP+ oxidoreductase, EC 1.1.1.0
   H+ + NADPH + 5-methyl-3-oxo-hexanoyl-ACP <-> 5-methyl-3-hydroxy-hexanoyl-ACP + NADP  (cytosol)
   Genes: MEint1953_CDS_3276 or MEint1953_CDS_3344 or MEint1953_CDS_3513 or MEint1953_CDS_253 or MEint1953_CDS_4248 or MEint1953_CDS_4308 or MEint1953_CDS_3507 or MEint1953_CDS_3338 or MEint1953_CDS_3515 or MEint1953_CDS_3672 or MEint1953_CDS_4390 or MEint1953_CDS_3346

108. 13-methyl-trans-tetra-dec-2-enoyl-ACP:NAD+ oxidoreductase (A-specific), EC 1.3.1.0
   H+ + 13-methyl-trans-tetra-dec-2-enoyl-ACP + NADH -> NAD + 13-methyl-tetra-decanoyl-ACP  (cytosol)
   Genes: MEint1953_CDS_3571

109. 1-octadec-7-enoyl-sn-glycerol 3-phosphate O-acyltransferase (n-C18:1), EC 2.3.1.51
   1-octadec-11-enoyl-sn-glycerol 3-phosphate + Octadecenoyl-ACP -> 1,2-dioctadec-11-enoyl-sn-glycerol 3-phosphate + ACP  (cytosol)
   Genes: MEint1953_CDS_2401 or MEint1953_CDS_3482 or MEint1953_CDS_2405

110. CDP-diacylglycerol synthetase (n-C18:1), EC 2.7.7.41
   CTP + 1,2-dioctadec-11-enoyl-sn-glycerol 3-phosphate <-> CDP-1,2-dioctadec-11-enoylglycerol + PPi  (cytosol)
   Genes: MEint1953_CDS_1417

111. 6-methyl-trans-oct-2-enoyl-ACP:NAD+ oxidoreductase (A-specific), EC 1.3.1.0
   NADH + H+ + 6-methyl-trans-oct-2-enoyl-ACP -> NAD + 6-methyl-octanoyl-ACP  (cytosol)
   Genes: MEint1953_CDS_3571

112. anteisopentadecanoyl-lipoteichoic acid synthesis (n=24), linked, glucose substituted, EC 2.4.1.52
   Anteisopentadecanoyllipoteichoic acid (n=24), linked, unsubstituted + 24 UDP-glucose <-> 24 UDP + Anteisopentadecanoyllipoteichoic acid (n=24), linked, glucose substituted  (cytosol)
   Genes: MEint1953_CDS_3064

113. acyl-CoA dehydrogenase (tetradecanoyl-CoA)
   NADH + H+ + (2E)-Tetradecenoyl-CoA -> NAD + Myristoyl-CoA  (cytosol)
   Genes: MEint1953_CDS_2607 or MEint1953_CDS_3406

114. myristoyl-1-acylglycerol-3-phosphate O-acyltransferase, EC 2.3.1.51
   1-tetradecanoyl-sn-glycerol 3-phosphate + Myristoyl-CoA -> 1,2-ditetradecanoyl-sn-glycerol 3-phosphate + CoA  (cytosol)
   Genes: MEint1953_CDS_2401 or MEint1953_CDS_3482 or MEint1953_CDS_2405

115. CDP-diacylglycerol synthetase (n-C14:0), EC 2.7.7.41
   CTP + 1,2-ditetradecanoyl-sn-glycerol 3-phosphate <-> CDP-1,2-ditetradecanoylglycerol + PPi  (cytosol)
   Genes: MEint1953_CDS_1417

116. succinate dehyrdogenase
   Ubiquinone-8 + FADH2 -> Ubiquinol-8 + FAD  (cytosol)
   Genes: (MEint1953_CDS_4423 or MEint1953_CDS_2818) and (MEint1953_CDS_2817 or MEint1953_CDS_4422)

117. 1-tetradecanoyl-sn-glycerol 3-phosphate O-acyltransferase (n-C12:0), EC 2.3.1.51
   Dodecanoyl-ACP + 1-dodecanoyl-sn-glycerol 3-phosphate -> 1,2-didodecanoyl-sn-glycerol 3-phosphate + ACP  (cytosol)
   Genes: MEint1953_CDS_2401 or MEint1953_CDS_3482 or MEint1953_CDS_2405

118. CDP-diacylglycerol synthetase (n-C12:0), EC 2.7.7.41
   1,2-didodecanoyl-sn-glycerol 3-phosphate + CTP <-> PPi + CDP-1,2-didodecanoylglycerol  (cytosol)
   Genes: MEint1953_CDS_1417

119. FMN-dependent monooxygenase (taurine), EC 1.14.14.5
   Taurine + O2 + FMNH2 -> H2O + FMN + Sulfite + Aminoacetaldehyde  (cytosol)
   Genes: MEint1953_CDS_4214 or MEint1953_CDS_3662

120. aldehyde dehydrogenase (aminoacetaldehyde, NAD)
   NAD + Aminoacetaldehyde + H2O -> 2 H+ + NADH + Glycine  (cytosol)
   Genes: MEint1953_CDS_3682 or MEint1953_CDS_3437 or MEint1953_CDS_3352 or MEint1953_CDS_3272 or MEint1953_CDS_2675 or MEint1953_CDS_2592 or MEint1953_CDS_4433

121. 10-methyl-trans-dodec-2-enoyl-ACP:NAD+ oxidoreductase (A-specific), EC 1.3.1.0
   NADH + H+ + 10-methyl-trans-dodec-2-enoyl-ACP -> NAD + 10-methyl-dodecanoyl-ACP  (cytosol)
   Genes: MEint1953_CDS_3571

122. 11-methyl-3-oxo-dodecanoyl-ACP:NADP+ oxidoreductase, EC 1.1.1.0
   H+ + 11-methyl-3-oxo-dodecanoyl-ACP + NADPH <-> NADP + 11-methyl-3-hydroxy-dodecanoyl-ACP  (cytosol)
   Genes: MEint1953_CDS_3276 or MEint1953_CDS_3344 or MEint1953_CDS_3513 or MEint1953_CDS_253 or MEint1953_CDS_4248 or MEint1953_CDS_4308 or MEint1953_CDS_3507 or MEint1953_CDS_3338 or MEint1953_CDS_3515 or MEint1953_CDS_3672 or MEint1953_CDS_4390 or MEint1953_CDS_3346